MetaCyc:glycolysis II (from fructose 6-phosphate) in an organism or community that the file does not name
Subsystem of Model Exported from COBRA Toolbox (emilpaulitz/PCM), a genome-scale metabolic model of an organism or community that the file does not name. It holds 28 reactions and 17 genes.

1. Pyr kinase (PyrK_h_EXP_1), EC 2.7.1.40
   Adenosine 5-diphosphate + Phosphoenolpyruvate + H+, proton + 0.00452863 prot_G00051 + 0.00474052 prot_G00692 => Adenosine 5-triphosphate + Pyruvate  (chloroplast)
   Genes: ATSah_0_1G38900 and ATSah_0_3G32110

2. ATP:pyruvate,water phosphotransferase (R00199), EC 2.7.9.2
   H2O, water + Adenosine 5-triphosphate + Pyruvate + 0.447002 prot_standard => Adenosine 5-monophosphate + Orthophosphate + Phosphoenolpyruvate + 2 H+, proton  (chloroplast)
   Note: Evidence and GPR from Uniprot or BRENDA

3. Pyr kinase (PyrK_h_EXP_2), EC 2.7.1.40
   Adenosine 5-diphosphate + Phosphoenolpyruvate + H+, proton + 0.00474052 prot_G00692 + 0.00459929 prot_G01208 => Adenosine 5-triphosphate + Pyruvate  (chloroplast)
   Genes: ATSah_0_3G32110 and ATSah_0_5G51280

4. ATP:D-fructose-6-phosphate 1-phosphotransferase (R00756_EXP_1), EC 2.7.1.11
   Adenosine 5-triphosphate + H+, proton + D-Fructose 6-phosphate + 0.447199 prot_G00619 => Adenosine 5-diphosphate + Fructose 1,6-bisphosphate  (chloroplast)
   Genes: ATSah_0_2G23520

5. ATP:3-phospho-D-glycerate 1-phosphotransferase (reversible) (R01512_REV_EXP_1), EC 2.7.2.3
   Adenosine 5-diphosphate + 3-Phospho-D-glyceroyl phosphate + 0.00435667 prot_G00035 => Adenosine 5-triphosphate + 3-Phosphoglycerate  (chloroplast)
   Genes: ATSah_0_1G50630

6. ATP:D-fructose-6-phosphate 1-phosphotransferase (R00756_EXP_2), EC 2.7.1.11
   Adenosine 5-triphosphate + H+, proton + D-Fructose 6-phosphate + 0.226574 prot_G01478 => Adenosine 5-diphosphate + Fructose 1,6-bisphosphate  (chloroplast)
   Genes: ATSah_0_5G59770

7. ATP:3-phospho-D-glycerate 1-phosphotransferase (reversible) (R01512_REV_EXP_2), EC 2.7.2.3
   Adenosine 5-diphosphate + 3-Phospho-D-glyceroyl phosphate + 0.00436922 prot_G00665 => Adenosine 5-triphosphate + 3-Phosphoglycerate  (chloroplast)
   Genes: ATSah_0_3G21620

8. ATP:3-phospho-D-glycerate 1-phosphotransferase (R01512_EXP_1), EC 2.7.2.3
   Adenosine 5-triphosphate + 3-Phosphoglycerate + 0.135432 prot_G00035 => Adenosine 5-diphosphate + 3-Phospho-D-glyceroyl phosphate  (chloroplast)
   Genes: ATSah_0_1G50630

9. D-glyceraldehyde-3-phosphate:NAD+ oxidoreductase (phosphorylating) (reversible) (R01061_REV_EXP_1), EC 1.2.1.12, 1.2.1.59
   NADH + H+, proton + 3-Phospho-D-glyceroyl phosphate + 0.140781 prot_G00286 => Orthophosphate + Glyceraldehyde 3-phosphate + NAD+  (chloroplast)
   Genes: ATSah_0_1G25000

10. D-glyceraldehyde-3-phosphate aldose-ketose-isomerase (R01015), EC 5.3.1.1
   Glyceraldehyde 3-phosphate + 0.00227585 prot_G00517 => glycerone phosphate  (chloroplast)
   Genes: ATSah_0_2G22400

11. D-glyceraldehyde-3-phosphate aldose-ketose-isomerase (reversible) (R01015_REV), EC 5.3.1.1
   glycerone phosphate + 0.00710571 prot_G00517 => Glyceraldehyde 3-phosphate  (chloroplast)
   Genes: ATSah_0_2G22400

12. D-glyceraldehyde-3-phosphate:NAD+ oxidoreductase (phosphorylating) (R01061_EXP_1), EC 1.2.1.12, 1.2.1.59
   Orthophosphate + Glyceraldehyde 3-phosphate + NAD+ + 0.0862986 prot_G00286 => NADH + H+, proton + 3-Phospho-D-glyceroyl phosphate  (chloroplast)
   Genes: ATSah_0_1G25000

13. D-glyceraldehyde-3-phosphate:NAD+ oxidoreductase (phosphorylating) (reversible) (R01061_REV_EXP_2), EC 1.2.1.12, 1.2.1.59
   NADH + H+, proton + 3-Phospho-D-glyceroyl phosphate + 0.140475 prot_G00223 => Orthophosphate + Glyceraldehyde 3-phosphate + NAD+  (chloroplast)
   Genes: ATSah_0_1G71350

14. D-glyceraldehyde-3-phosphate:NAD+ oxidoreductase (phosphorylating) (R01061_EXP_2), EC 1.2.1.12, 1.2.1.59
   Orthophosphate + Glyceraldehyde 3-phosphate + NAD+ + 0.0861111 prot_G00223 => NADH + H+, proton + 3-Phospho-D-glyceroyl phosphate  (chloroplast)
   Genes: ATSah_0_1G71350

15. D-fructose-1,6-bisphosphate D-glyceraldehyde-3-phosphate-lyase (glycerone-phosphate-forming) (reversible) (R01068_REV_EXP_1), EC 4.1.2.13
   4 H+, proton + glycerone phosphate + Glyceraldehyde 3-phosphate + 1.22417 prot_G00412 => Fructose 1,6-bisphosphate  (chloroplast)
   Genes: ATSah_0_2G11560

16. D-Fructose-1,6-bisphosphate 1-phosphohydrolase (R00762), EC 3.1.3.11
   H2O, water + Fructose 1,6-bisphosphate + 4.18011 prot_G00876 => Orthophosphate + 2 H+, proton + D-Fructose 6-phosphate  (chloroplast)
   Genes: ATSah_0_3G49330

17. D-fructose-1,6-bisphosphate D-glyceraldehyde-3-phosphate-lyase (glycerone-phosphate-forming) (reversible) (R01068_REV_EXP_2), EC 4.1.2.13
   4 H+, proton + glycerone phosphate + Glyceraldehyde 3-phosphate + 1.24014 prot_G00443 => Fructose 1,6-bisphosphate  (chloroplast)
   Genes: ATSah_0_2G22560

18. D-fructose-1,6-bisphosphate D-glyceraldehyde-3-phosphate-lyase (glycerone-phosphate-forming) (R01068_EXP_1), EC 4.1.2.13
   Fructose 1,6-bisphosphate + 0.151835 prot_G00412 => 4 H+, proton + glycerone phosphate + Glyceraldehyde 3-phosphate  (chloroplast)
   Genes: ATSah_0_2G11560

19. D-fructose-1,6-bisphosphate D-glyceraldehyde-3-phosphate-lyase (glycerone-phosphate-forming) (reversible) (R01068_REV_EXP_3), EC 4.1.2.13
   4 H+, proton + glycerone phosphate + Glyceraldehyde 3-phosphate + 1.24323 prot_G01089 => Fructose 1,6-bisphosphate  (chloroplast)
   Genes: ATSah_0_4G47090

20. D-fructose-1,6-bisphosphate D-glyceraldehyde-3-phosphate-lyase (glycerone-phosphate-forming) (R01068_EXP_2), EC 4.1.2.13
   Fructose 1,6-bisphosphate + 0.153816 prot_G00443 => 4 H+, proton + glycerone phosphate + Glyceraldehyde 3-phosphate  (chloroplast)
   Genes: ATSah_0_2G22560

21. D-fructose-1,6-bisphosphate D-glyceraldehyde-3-phosphate-lyase (glycerone-phosphate-forming) (R01068_EXP_3), EC 4.1.2.13
   Fructose 1,6-bisphosphate + 0.154199 prot_G01089 => 4 H+, proton + glycerone phosphate + Glyceraldehyde 3-phosphate  (chloroplast)
   Genes: ATSah_0_4G47090

22. ATP:3-phospho-D-glycerate 1-phosphotransferase (R01512_EXP_2), EC 2.7.2.3
   Adenosine 5-triphosphate + 3-Phosphoglycerate + 0.135823 prot_G00665 => Adenosine 5-diphosphate + 3-Phospho-D-glyceroyl phosphate  (chloroplast)
   Genes: ATSah_0_3G21620

23. D-phosphoglycerate 2,3-phosphomutase (reversible) (R01518_REV_EXP_1), EC 5.4.2.11, 5.4.2.12
   3-Phosphoglycerate + 0.0163716 prot_G00001 => 2-Phosphoglycerate  (chloroplast)
   Genes: ATSah_0_1G30470

24. 2-phospho-D-glycerate hydro-lyase (phosphoenolpyruvate-forming) (R00658), EC 4.2.1.11
   2-Phosphoglycerate + 0.0517983 prot_G00042 => H2O, water + Phosphoenolpyruvate  (chloroplast)
   Genes: ATSah_0_1G66110

25. 2-phospho-D-glycerate hydro-lyase (phosphoenolpyruvate-forming) (reversible) (R00658_REV), EC 4.2.1.11
   H2O, water + Phosphoenolpyruvate + 0.34968 prot_G00042 => 2-Phosphoglycerate  (chloroplast)
   Genes: ATSah_0_1G66110

26. D-phosphoglycerate 2,3-phosphomutase (R01518_EXP_1), EC 5.4.2.11, 5.4.2.12
   2-Phosphoglycerate + 0.00271155 prot_G00001 => 3-Phosphoglycerate  (chloroplast)
   Genes: ATSah_0_1G30470

27. D-phosphoglycerate 2,3-phosphomutase (reversible) (R01518_REV_EXP_2), EC 5.4.2.11, 5.4.2.12
   3-Phosphoglycerate + 0.016358 prot_G00222 => 2-Phosphoglycerate  (chloroplast)
   Genes: ATSah_0_1G69920

28. D-phosphoglycerate 2,3-phosphomutase (R01518_EXP_2), EC 5.4.2.11, 5.4.2.12
   2-Phosphoglycerate + 0.00270929 prot_G00222 => 3-Phosphoglycerate  (chloroplast)
   Genes: ATSah_0_1G69920